Valine, leucine, and isoleucine metabolism in Bacteroides nov ERR2221300
Subsystem of AGORA2 Bacteroides nov ERR2221300, a genome-scale metabolic model of Bacteroides nov ERR2221300, version 2.01. It holds 23 reactions and 12 genes.

1. (R)-2,3-Dihydroxy-3-methylpentanoate:NADP+ oxidoreductase, EC 1.1.1.86
   (R)-2,3-Dihydroxy-3-methylpentanoate + Nicotinamide adenine dinucleotide phosphate ⇌ (R)-3-Hydroxy-3-methyl-2-oxopentanoate + proton + Nicotinamide adenine dinucleotide phosphate - reduced  (cytosol)
   Genes: ERR2221300.contigs.RAST.CDS.2113
   MetaNetX MNXR83171

2. (S)-2-Aceto-2-hydroxybutanoate isomerase, EC 1.1.1.86, 5.4.99.3
   (S)-2-Aceto-2-hydroxybutanoate ⇌ (R)-3-Hydroxy-3-methyl-2-oxopentanoate  (cytosol)
   Genes: ERR2221300.contigs.RAST.CDS.2113
   MetaNetX MNXR76597

3. dihydroxy-acid dehydratase (2,3-dihydroxy-3-methylbutanoate), EC 4.2.1.9
   (R)-2,3-Dihydroxy-3-methylbutanoate → 3-methyl-2-oxobutanoate + Water  (cytosol)
   Genes: ERR2221300.contigs.RAST.CDS.2109
   MetaNetX MNXR68691

4. 3-methyl-2-oxobutanoate synthase, EC 2.3.3.13, 4.1.3.12
   3-Carboxy-3-hydroxy-4-methylpentanoate + Coenzyme A + proton ⇌ 3-methyl-2-oxobutanoate + Acetyl-CoA + Water  (cytosol)
   Genes: ERR2221300.contigs.RAST.CDS.55
   MetaNetX MNXR3135

5. Valine Transaminase, EC 2.6.1.42, 2.6.1.6
   2-Oxoglutarate + L-valine ⇌ 3-methyl-2-oxobutanoate + L-glutamate  (cytosol)
   Genes: ERR2221300.contigs.RAST.CDS.3405
   KEGG R01214; MetaNetX MNXR96230

6. Valine-pyruvate aminotransferase, reversible, EC 2.6.1.66
   Pyruvate + L-valine ⇌ 3-methyl-2-oxobutanoate + L-alanine  (cytosol)
   Genes: ERR2221300.contigs.RAST.CDS.731
   MetaNetX MNXR5342

7. Isoleucine Transaminase, EC 2.6.1.42
   2-Oxoglutarate + L-isoleucine ⇌ 3-methyl-2-oxopentanoate + L-glutamate  (cytosol)
   Genes: ERR2221300.contigs.RAST.CDS.3405
   Rhea 24804; KEGG R02199; MetaNetX MNXR96228

8. 2-oxoisovalerate dehydrogenase (acylating; 3-methyl-2-oxopentanoate), EC 1.2.1.25
   3-methyl-2-oxopentanoate + Coenzyme A + Nicotinamide adenine dinucleotide → 2-methylbutanoyl-CoA(4-) + Carbon dioxide + Nicotinamide adenine dinucleotide - reduced  (cytosol)
   MetaNetX MNXR79602

9. Leucine Transaminase, EC 2.6.1.42, 2.6.1.6, 2.6.1.67
   2-Oxoglutarate + L-leucine ⇌ 4-methyl-2-oxopentanoate + L-glutamate  (cytosol)
   Genes: ERR2221300.contigs.RAST.CDS.3405
   Rhea 18324; KEGG R01090; MetaNetX MNXR96229

10. 2-oxoisovalerate dehydrogenase (acylating; 4-methyl-2-oxopentaoate), EC 1.2.1.25
   4-methyl-2-oxopentanoate + Coenzyme A + Nicotinamide adenine dinucleotide ⇌ Carbon dioxide + Isovaleryl-CoA + Nicotinamide adenine dinucleotide - reduced  (cytosol)
   MetaNetX MNXR3955

11. Dihydroxy-acid dehydratase (2,3-dihydroxy-3-methylpentanoate), EC 4.2.1.9
   (R)-2,3-Dihydroxy-3-methylpentanoate → 3-methyl-2-oxopentanoate + Water  (cytosol)
   Genes: ERR2221300.contigs.RAST.CDS.2109
   MetaNetX MNXR79704

12. 3-isopropylmalate dehydrogenase (EC 1.1.1.85)
   3-Carboxy-2-hydroxy-4-methylpentanoate + Nicotinamide adenine dinucleotide ⇌ 3-Carboxy-4-methyl-2-oxopentanoate + proton + Nicotinamide adenine dinucleotide - reduced  (cytosol)
   Genes: ERR2221300.contigs.RAST.CDS.51
   MetaNetX MNXR3132

13. 3-isopropylmalate dehydratase, EC 4.2.1.33
   3-Carboxy-2-hydroxy-4-methylpentanoate ⇌ 2-Isopropylmaleate + Water  (cytosol)
   Genes: ERR2221300.contigs.RAST.CDS.53 or ERR2221300.contigs.RAST.CDS.54 or (ERR2221300.contigs.RAST.CDS.54 and ERR2221300.contigs.RAST.CDS.53)
   MetaNetX MNXR3134

14. 2-isopropylmalate hydratase, EC 4.2.1.33
   2-Isopropylmaleate + Water ⇌ 3-Carboxy-3-hydroxy-4-methylpentanoate  (cytosol)
   Genes: ERR2221300.contigs.RAST.CDS.53 or ERR2221300.contigs.RAST.CDS.54 or (ERR2221300.contigs.RAST.CDS.53 and ERR2221300.contigs.RAST.CDS.54)
   MetaNetX MNXR3133

15. ketol-acid reductoisomerase (2,3-dihydroxy-3-methylbutanoate), EC 1.1.1.86
   (R)-2,3-Dihydroxy-3-methylbutanoate + Nicotinamide adenine dinucleotide phosphate ⇌ (S)-2-Acetolactate + proton + Nicotinamide adenine dinucleotide phosphate - reduced  (cytosol)
   Genes: ERR2221300.contigs.RAST.CDS.2113
   MetaNetX MNXR69294

16. 2-Acetolactate pyruvate-lyase (carboxylating), EC 2.2.1.6
   (S)-2-Acetolactate + Thiamine diphosphate ⇌ Hydroxy ethyl Thiamin diphosphate + Pyruvate  (cytosol)
   Genes: ERR2221300.contigs.RAST.CDS.2110 and ERR2221300.contigs.RAST.CDS.2111
   MetaNetX MNXR70454

17. (S)-2-Aceto-2-hydroxybutanoate pyruvate-lyase (carboxylating), EC 2.2.1.6
   2-Oxobutanoate + Hydroxy ethyl Thiamin diphosphate ⇌ (S)-2-Aceto-2-hydroxybutanoate + Thiamine diphosphate  (cytosol)
   Genes: ERR2221300.contigs.RAST.CDS.2110 and ERR2221300.contigs.RAST.CDS.2111
   MetaNetX MNXR79679

18. pyruvatethiamin diphosphate acetaldehydetransferase, EC 2.2.1.6
   proton + Pyruvate + Thiamine diphosphate → Carbon dioxide + Hydroxy ethyl Thiamin diphosphate  (cytosol)
   Genes: ERR2221300.contigs.RAST.CDS.2111 and ERR2221300.contigs.RAST.CDS.2110
   MetaNetX MNXR73600

19. (S)-2-Acetolactate isomerase, EC 5.4.99.3, 1.1.1.86
   (S)-2-Acetolactate ⇌ 2-Oxo-3-hydroxyisovalerate  (cytosol)
   Genes: ERR2221300.contigs.RAST.CDS.2113
   MetaNetX MNXR74397

20. ketol-acid reductoisomerase (2,3-dihydroxy-3-methylbutanoate), EC 1.1.1.86
   (R)-2,3-Dihydroxy-3-methylbutanoate + Nicotinamide adenine dinucleotide phosphate ⇌ 2-Oxo-3-hydroxyisovalerate + proton + Nicotinamide adenine dinucleotide phosphate - reduced  (cytosol)
   Genes: ERR2221300.contigs.RAST.CDS.2113
   MetaNetX MNXR74267

21. Leucine oxidation by gut bacteria
   2 Water + 3 L-leucine → Carbon dioxide + 2 Isocaproate + Isovalerate, 3-Methylbutanoate + 3 Ammonium  (cytosol)

22. Methylmalonyl Coenzyme A Decarboxylase, EC 4.1.1.9
   proton + (S)-methylmalonyl-CoA(5-) → Carbon dioxide + Propanoyl-CoA  (cytosol)
   Genes: ERR2221300.contigs.RAST.CDS.3996 or ERR2221300.contigs.RAST.CDS.3993
   MetaNetX MNXR74464

23. Valine oxidation by gut bacteria
   4 Water + 5 L-valine → Carbon dioxide + proton + 6 Isobutyrate, 2-Methylpropanoate + 5 Ammonium  (cytosol)